Riboflavin metabolism in Limosilactobacillus fermentum
Subsystem of Lactobacillus fermentum strain SHI-2 (Tjmoutinho/Lactobacillus), a genome-scale metabolic model of Limosilactobacillus fermentum. It holds 8 reactions and 7 genes.
The model file names no subsystems; reactions are grouped by the subsystem or pathway that their identifiers have in BiGG, VMH, KEGG or MetaCyc, so a group may be only a fragment of its pathway.

reaction | equation | compartment | EC | gene rule | PMID
rxn05040_c: D-ribulose 5-phosphate formate-lyase (L-3,4-dihydroxybutan-2-one 4-phosphate-forming) | D-Ribulose5-phosphate -> Formate + H+ + 3-4-dihydroxy-2-butanone4-phosphate | cytosol | 4.1.99.12 | (1613_._156_._peg_._1105 or 1613_._156_._peg_._1576) and 1613_._156_._peg_._1576 | -
rxn03080_c: 5-amino-6-(D-ribitylamino)uracil butanedionetransferase | 4--1-D-Ribitylamino-5-aminouracil + 3-4-dihydroxy-2-butanone4-phosphate <-> 2 H2O + Phosphate + H+ + 6-7-Dimethyl-8--1-D-ribityllumazine | cytosol | 2.5.1.78 | 1613_._156_._peg_._1575 | -
rxn00048_c: 6,7-Dimethyl-8-(1-D-ribityl)lumazine:6,7-dimethyl-8-(1-D-ribityl)lumazine 2,3-butanediyltransferase | H+ + 2 6-7-Dimethyl-8--1-D-ribityllumazine -> Riboflavin + 4--1-D-Ribitylamino-5-aminouracil | cytosol | 2.5.1.9 | 1613_._156_._peg_._1577 | -
rxn00392_c: ATP:riboflavin 5'-phosphotransferase | ATP + Riboflavin <-> ADP + FMN + H+ | cytosol | 2.7.1.26 | 1613_._156_._peg_._463 and 1613_._156_._peg_._463 | -
rxn00122_c: ATP:FMN adenylyltransferase | ATP + FMN -> PPi + FAD | cytosol | 2.7.7.2 | 1613_._156_._peg_._463 and 1613_._156_._peg_._463 | -
rxn00300_c: GTP 7,8-8,9-dihydrolase (diphosphate-forming) | 3 H2O + GTP -> PPi + Formate + 3 H+ + 2,5-Diamino-6-(5'-phosphoribosylamino)-4-pyrimidineone | cytosol | 3.5.4.25 | 1613_._156_._peg_._1576 | -
rxn02475_c: 2,5-Diamino-6-hydroxy-4-(5-phosphoribosylamino)-pyrimidine 2-aminohydrolase | H2O + H+ + 2,5-Diamino-6-(5'-phosphoribosylamino)-4-pyrimidineone -> NH3 + 5-Amino-6--5-phosphoribosylaminouracil | cytosol | 3.5.4.26 | (1613_._156_._peg_._1578 and 1613_._156_._peg_._1578) or 1613_._156_._peg_._267 | -
rxn02474_c: 5-amino-6-(5-phosphoribitylamino)uracil:NADP+ 1'-oxidoreductase | NADP + 5-Amino-6--5-phosphoribitylaminouracil <-> NADPH + H+ + 5-Amino-6--5-phosphoribosylaminouracil | cytosol | 1.1.1.193 | 1613_._156_._peg_._1578 or 1613_._156_._peg_._1578 | -